E. coli iJR904 (bioasp/meneco-pp): Citric Acid Cycle
Organism: an organism or community that the file does not name
11 reactions.
The model file names no subsystems; reactions are grouped by the subsystem or pathway that their identifiers have in BiGG, VMH, KEGG or MetaCyc, so a group may be only a fragment of its pathway.

reaction | equation | compartment | EC | gene rule | PMID
Fumarate reductase | 2-Demethylmenaquinol 8 + Fumarate => Succinate + 2-Demethylmenaquinone 8 | cytosol | 1.3.99.1 | - | -
Succinyl-CoA synthetase (ADP-forming) | ATP C10H12N5O13P3 + CoA + Succinate <=> ADP C10H12N5O10P2 + Succinyl-CoA + Phosphate | cytosol | 6.2.1.5 | - | -
Malate dehydrogenase | mal-L + NAD+ <=> H+ + Oxaloacetate + NADH | cytosol | 1.1.1.299, 1.1.1.37 | - | -
Citrate synthase | Acetyl-CoA + H2O + Oxaloacetate => H+ + Citrate + CoA | cytosol | 2.3.3.1, 2.3.3.16, 2.3.3.3 | - | -
Aconitase (half-reaction A, Citrate hydro-lyase) | Citrate <=> H2O + acon-C | cytosol | 4.2.1.3 | - | -
Aconitase (half-reaction B, Isocitrate hydro-lyase) | acon-C + H2O <=> Isocitrate | cytosol | 4.2.1.3 | - | -
Isocitrate dehydrogenase (NADP) | Isocitrate + NADP+ <=> CO2 + 2-Oxoglutarate + NADPH | cytosol | 1.1.1.42 | - | -
Citrate lyase | Citrate => Acetate + Oxaloacetate | cytosol | 4.1.3.6 | - | -
Malate dehydrogenase (ubiquinone 8 as acceptor) | mal-L + Ubiquinone-8 => Ubiquinol-8 + Oxaloacetate | cytosol | - | - | -
Fumarate reductase | Fumarate + Menaquinol 8 => Succinate + Menaquinone 8 | cytosol | - | - | -
Malate dehydrogenase (menaquinone 8 as acceptor) | mal-L + Menaquinone 8 => Menaquinol 8 + Oxaloacetate | cytosol | - | - | -